Organism: Bos taurus
Category: Metabolite Pathway / Metabolic
Propagated by homology from SMP0015595

## Description
Phosphatidylethanolamines (PE) are a class of phospholipids that incorporate a phosphoric acid headgroup into a diacylglycerol backbone. They are the second most abundant phospholipid in eukaryotic cell membranes, and contrary to phosphatidylcholine, it is concentrated with phosphatidylserine in the cell membrane's inner leaflet. In the visualization, all enzymes that are dark green in colour are membrane-localized. The first pathway synthesizes phosphatidylethanolamine from ethanolamine via the Kennedy pathway. First, the cytosol-localized enzyme choline/ethanolamine kinase catalyzes the conversion of choline into phosphocholine. Second, choline-phosphate cytidylyltransferase, localized to the endoplasmic reticulum membrane, catalyzes the conversion of phosphocholine to CDP-choline. Last, choline/ethanolaminephosphotransferase catalyzes phosphatidylcholine biosynthesis from CDP-choline. It requires either magnesium or manganese ions as cofactors. Phosphatidylethanolamine is also synthesized from phosphatidylserine at the mitochondrial inner membrane by phosphatidylserine decarboxylase. Phosphatidylserine, itself, is synthesized using a base-exchange reaction with phosphatidylcholine. This reaction is catalyzed by phosphatidylserine synthase which is located in the endoplasmic reticulum membrane.

## Steps
1. L-Serine + PC(20:4(8Z,11Z,14Z,17Z)/20:4(8Z,11Z,14Z,17Z)) => Choline + PS(20:4(8Z,11Z,14Z,17Z)/20:4(8Z,11Z,14Z,17Z)); catalyst: Phosphatidylserine synthase 1 (PTDSS1); EC 2.7.8.-
2. Transport: PS(20:4(8Z,11Z,14Z,17Z)/20:4(8Z,11Z,14Z,17Z)) [Endoplasmic Reticulum Membrane] => PS(20:4(8Z,11Z,14Z,17Z)/20:4(8Z,11Z,14Z,17Z)) [Mitochondrial Inner Membrane]
3. PS(20:4(8Z,11Z,14Z,17Z)/20:4(8Z,11Z,14Z,17Z)) => PE(20:4(8Z,11Z,14Z,17Z)/20:4(8Z,11Z,14Z,17Z)) + Carbon dioxide; catalyst: Phosphatidylserine decarboxylase proenzyme, mitochondrial (PISD)
4. Transport: PE(20:4(8Z,11Z,14Z,17Z)/20:4(8Z,11Z,14Z,17Z)) [Endoplasmic Reticulum Membrane] => PE(20:4(8Z,11Z,14Z,17Z)/20:4(8Z,11Z,14Z,17Z)) [Mitochondrial Inner Membrane]
5. Ethanolamine + Adenosine triphosphate => Adenosine diphosphate + Hydrogen Ion + O-Phosphoethanolamine; catalyst: Choline kinase alpha (CHKA); EC 2.7.1.82
6. Cytidine triphosphate + O-Phosphoethanolamine => CDP-Ethanolamine + Pyrophosphate; catalyst: Ethanolamine-phosphate cytidylyltransferase (PCYT2); EC 2.7.7.14
7. DG(20:4(8Z,11Z,14Z,17Z)/20:4(8Z,11Z,14Z,17Z)/0:0) + CDP-Ethanolamine => Cytidine monophosphate + PE(20:4(8Z,11Z,14Z,17Z)/20:4(8Z,11Z,14Z,17Z)); catalyst: Ethanolaminephosphotransferase 1 (SELENOI)

## Linked pathways
Phosphatidylcholine Biosynthesis via PC(20:4(8Z,11Z,14Z,17Z)/20:4(8Z,11Z,14Z,17Z))

## Proteins
Phosphatidylserine decarboxylase proenzyme, mitochondrial (PISD, Q58DH2); Ethanolamine-phosphate cytidylyltransferase (PCYT2, Q5EA75); Choline kinase alpha (CHKA, F1MI39); Phosphatidylserine synthase 1 (PTDSS1, Q2KHY9); Ethanolaminephosphotransferase 1 (SELENOI, Q17QM4)

## Metabolites
Adenosine diphosphate; Adenosine triphosphate; CDP-Ethanolamine; Carbon dioxide; Choline; Cytidine monophosphate; Cytidine triphosphate; DG(20:4(8Z,11Z,14Z,17Z)/20:4(8Z,11Z,14Z,17Z)/0:0); Ethanolamine; Hydrogen Ion; L-Serine; O-Phosphoethanolamine; PC(20:4(8Z,11Z,14Z,17Z)/20:4(8Z,11Z,14Z,17Z)); PE(20:4(8Z,11Z,14Z,17Z)/20:4(8Z,11Z,14Z,17Z)); PS(20:4(8Z,11Z,14Z,17Z)/20:4(8Z,11Z,14Z,17Z)); Pyrophosphate

## References
PMID 19393038, PMID 16305752, PMID 6859873

Pathway: Phosphatidylethanolamine Biosynthesis PE(20:4(8Z,11Z,14Z,17Z)/20:4(8Z,11Z,14Z,17Z)) (SMP0082608, PW083626)